Citric Acid Cycle in an organism or community that the file does not name
Subsystem of NT5022 (franciscozorrilla/melanie_screen_GEMs), a genome-scale metabolic model of an organism or community that the file does not name. It holds 18 reactions and 10 genes.
The model file names no subsystems; reactions are grouped by the subsystem or pathway that their identifiers have in BiGG, VMH, KEGG or MetaCyc, so a group may be only a fragment of its pathway.

1. Oxoglutarate dehydrogenase (dihydrolipoamide S-succinyltransferase), EC 2.3.1.61
   Coenzyme A + S Succinyldihydrolipoamide -> Succinyl-CoA + Dihydrolipoamide  (cytosol)

2. Succinyl-CoA synthetase (ADP-forming), EC 6.2.1.5
   ATP + Coenzyme A + Succinate <-> ADP + Phosphate + Succinyl-CoA  (cytosol)
   Genes: NZ_CP028341_1_907 and NZ_CP028341_1_908

3. Fumarate reductase, EC 1.3.99.1
   2-Demethylmenaquinol 8 + Fumarate -> 2-Demethylmenaquinone 8 + Succinate  (cytosol)
   Genes: NZ_CP028341_1_607 or (NZ_CP028341_1_606 and NZ_CP028341_1_607)

4. Fumarase, EC 4.2.1.2
   Fumarate + H2O <-> L-Malate  (cytosol)

5. Malate dehydrogenase, EC 1.1.1.37
   L-Malate + Nicotinamide adenine dinucleotide <-> H+ + Nicotinamide adenine dinucleotide - reduced + Oxaloacetate  (cytosol)
   Genes: NZ_CP028341_1_1345

6. Citrate synthase, EC 2.3.3.3
   Acetyl-CoA + H2O + Oxaloacetate -> Citrate + Coenzyme A + H+  (cytosol)
   Genes: NZ_CP028341_1_470

7. ATP-Citrate lyase, EC 4.1.3.6
   ATP + Citrate + Coenzyme A -> Acetyl-CoA + ADP + Oxaloacetate + Phosphate  (cytosol)

8. Aconitase, EC 4.2.1.3
   Citrate <-> Isocitrate  (cytosol)
   Genes: NZ_CP028341_1_1280

9. Aconitase (half-reaction B, Isocitrate hydro-lyase), EC 4.2.1.3
   Cis-Aconitate + H2O <-> Isocitrate  (cytosol)

10. Isocitrate dehydrogenase (NADP), EC 1.1.1.42
   Isocitrate + Nicotinamide adenine dinucleotide phosphate <-> 2-Oxoglutarate + CO2 + Nicotinamide adenine dinucleotide phosphate - reduced  (cytosol)
   Genes: NZ_CP028341_1_875

11. 2-Oxogluterate dehydrogenase, EC 2.3.1.61
   2-Oxoglutarate + Coenzyme A + Nicotinamide adenine dinucleotide -> CO2 + Nicotinamide adenine dinucleotide - reduced + Succinyl-CoA  (cytosol)
   Genes: NZ_CP028341_1_1123

12. Aconitase (half-reaction A, Citrate hydro-lyase), EC 4.2.1.3
   Citrate <-> Cis-Aconitate + H2O  (cytosol)

13. Citrate lyase, EC 4.1.3.6
   Citrate -> Acetate + Oxaloacetate  (cytosol)

14. Malate dehydrogenase (ubiquinone 8 as acceptor)
   L-Malate + Ubiquinone-8 -> Oxaloacetate + Ubiquinol-8  (cytosol)

15. Malate dehydrogenase (menaquinone 8 as acceptor)
   L-Malate + Menaquinone 8 -> Menaquinol 8 + Oxaloacetate  (cytosol)

16. Fumarate reductase
   Fumarate + Menaquinol 8 -> Menaquinone 8 + Succinate  (cytosol)
   Genes: NZ_CP028341_1_607 or (NZ_CP028341_1_606 and NZ_CP028341_1_607)

17. Malate oxidase, EC 1.1.5.4
   L-Malate + O2 -> Hydrogen peroxide + Oxaloacetate  (cytosol)

18. Succinate dehydrogenase, EC 1.3.5.1
   Flavin adenine dinucleotide reduced + Fumarate -> Flavin adenine dinucleotide oxidized + Succinate  (cytosol)
   Genes: NZ_CP028341_1_1495 or NZ_CP028341_1_607 or (NZ_CP028341_1_606 and NZ_CP028341_1_607)